Propanoate metabolism in Archangium gephyra
Subsystem of KBase model GCF_001027285.1, a genome-scale metabolic model of Archangium gephyra. It holds 6 reactions and 6 genes.
The model file names no subsystems; reactions are grouped by the subsystem or pathway that their identifiers have in BiGG, VMH, KEGG or MetaCyc, so a group may be only a fragment of its pathway.

- NAD + CoA + 3-Oxo-2-methylpropanoate ⇌ NADH + CO2 + Propionyl-CoA in the cytosol. 2-Methyl-3-oxopropanoate:NAD+ oxidoreductase (CoA-propanoylating) (EC 1.2.1.27), encoded by AA314_RS06325. KEGG R00922.
- H2O + Oxaloacetate + Propionyl-CoA → CoA + H+ + 2-Methylcitrate in the cytosol. propanoyl-CoA:oxaloacetate C-propanoyltransferase (thioester-hydrolysing, 1-carboxyethyl-forming) (EC 2.3.3.5, 4.1.3.31), encoded by AA314_RS06195. KEGG R00931.
- ATP + CoA + Propionate ⇌ ADP + Phosphate + Propionyl-CoA in the cytosol. Propanoate:CoA ligase (ADP-forming) (EC 6.2.1.13), encoded by AA314_RS12940 and AA314_RS41145 and AA314_RS09270. KEGG R00920.
- Glycerone-phosphate → Phosphate + 2-Oxopropanal in the cytosol. glycerone-phosphate phosphate-lyase (methylglyoxal-forming) (EC 4.2.3.3), encoded by AA314_RS29790. KEGG R01016.
- PPi + Propionyladenylate → ATP + Propionate in the cytosol. ATP:propanoate adenylyltransferase (EC 6.2.1.1, 6.2.1.17), encoded by AA314_RS12940 and AA314_RS41145 and AA314_RS09270. KEGG R01354.
- CoA + Propionyladenylate → AMP + H+ + Propionyl-CoA in the cytosol. Propionyladenylate:CoA propionyltransferase (EC 6.2.1.1, 6.2.1.17), encoded by AA314_RS12940 and AA314_RS41145 and AA314_RS09270. KEGG R00926.

Genes: AA314_RS06325, AA314_RS06195, AA314_RS29790, AA314_RS12940, AA314_RS41145, AA314_RS09270